One subsystem of NT5003 (franciscozorrilla/melanie_screen_GEMs), a genome-scale metabolic model of an organism or community that the file does not name: 3 reactions and 4 genes.
The model file names no subsystems; reactions are grouped by the subsystem or pathway that their identifiers have in BiGG, VMH, KEGG or MetaCyc, so a group may be only a fragment of its pathway.

- H2O + Cellobiose → 2 D-Glucose in the cytosol. Beta-glucosidase (EC 3.2.1.74), encoded by NZ_CP069563_1_2069 or NZ_CP069563_1_2516.
- H2O + Maltose → 2 D-Glucose in the cytosol. Alpha glucosidase (EC 3.2.1.20), encoded by NZ_CP069563_1_3447.
- Maltose + Phosphate → D-Glucose + Beta D Glucose 1 phosphate in the cytosol. Maltose phosphorylase (EC 2.4.1.8), encoded by NZ_CP069563_1_3950.

Subsystem: Starch and sucrose metabolism